Cardiolipin Biosynthesis CL(15:1(9Z)/16:1(11Z)/16:1(11Z)/23:1(11Z)) (PW012343)

Organism: Saccharomyces cerevisiae S288C
Source: YMDB

Proteins:
Probable 1-acyl-sn-glycerol-3-phosphate acyltransferase (SLC1, YDL052C, P33333); Glycerol-3-phosphate O-acyltransferase 1 (GPT1, YBL011W, P32784); Glycerol-3-phosphate O-acyltransferase 2 (GPT2, YKR067W, P36148); Lysophospholipid acyltransferase (ALE1, YOR175C, Q08548); CDP-diacylglycerol--glycerol-3-phosphate 3-phosphatidyltransferase (PGS1, YCL004W, P25578); Phosphatidate cytidylyltransferase (CDS1, YBR029C, P38221); Cardiolipin synthase (CRD1, YDL142C, Q07560); Lipase 5 (TGL5, YOR081C, Q12043); Lipase 4 (TGL4, YKR089C, P36165); Phosphatidylglycerophosphatase GEP4, mitochondrial (GEP4, YHR100C, P38812); Taz1p (N1NWI7); Cld1p (N1P9W4); Mitochondrial distribution and morphology protein 35 (MDM35, YKL053C-A, O60200); Mitochondrial distribution and morphology protein 10 (MDM10, YAL010C, P18409); Maintenance of mitochondrial morphology protein 1 (MMM1, YLL006W, P41800); Mitochondrial distribution and morphology protein 34 (MDM34, YGL219C, P53083); Phosphatidate cytidylyltransferase, mitochondrial (TAM41, YGR046W, P53230); Protein UPS1, mitochondrial (UPS1, YLR193C, Q05776); Lysophosphatidic acid:oleoyl-CoA acyltransferase 1 (LOA1, YPR139C, Q06508); Mitochondrial distribution and morphology protein 12 (MDM12, YOL009C, Q92328)

Metabolites:
Coenzyme A; Glycerol 3-phosphate; Pyrophosphate; LPA(16:0/0:0); Cytidine triphosphate; Palmityl-CoA; Dihydroxyacetone phosphate; Cytidine monophosphate; NADPH; NADP; hexadec-2-enoyl-CoA; palmitoyl-CoA; hydron; water; phosphate; PA(16:0/16:1(9Z)); CL(15:1(9Z)/16:1(11Z)/16:1(11Z)/23:1(11Z)); 1-MLCL(0:0/16:0/16:0/16:0); 2-MLCL(16:0/16:0/16:0/0:0); CDP-DG(15:1(9Z)/16:1(11Z)); CDP-DG(16:1(11Z)/23:1(11Z)); PA(15:1(9Z)/16:1(11Z)); PGP(15:1(9Z)/16:1(11Z)); PG(15:1(9Z)/16:1(11Z)); Glycerone phosphate

Reactions of these enzymes among the pathway's metabolites:
1. PA(15:1(9Z)/16:1(11Z)) + Hydrogen Ion + Cytidine triphosphate => Pyrophosphate + CDP-DG(15:1(9Z)/16:1(11Z)); enzyme: Phosphatidate cytidylyltransferase (CDS1), Phosphatidate cytidylyltransferase, mitochondrial (TAM41)
2. CDP-DG(15:1(9Z)/16:1(11Z)) + Glycerol 3-phosphate => PGP(15:1(9Z)/16:1(11Z)) + Hydrogen Ion + Cytidine monophosphate; enzyme: CDP-diacylglycerol--glycerol-3-phosphate 3-phosphatidyltransferase (PGS1)
3. PGP(15:1(9Z)/16:1(11Z)) + Water => Phosphate + PG(15:1(9Z)/16:1(11Z)); enzyme: Phosphatidylglycerophosphatase GEP4, mitochondrial (GEP4)
4. PG(15:1(9Z)/16:1(11Z)) + CDP-DG(16:1(11Z)/23:1(11Z)) => Cytidine monophosphate + Hydrogen Ion + CL(15:1(9Z)/16:1(11Z)/16:1(11Z)/23:1(11Z)); enzyme: Cardiolipin synthase (CRD1)
5. CL(15:1(9Z)/16:1(11Z)/16:1(11Z)/23:1(11Z)) => 1-MLCL(0:0/16:0/16:0/16:0); enzyme: Cld1p (N1P9W4)
6. 2-MLCL(16:0/16:0/16:0/0:0) => CL(15:1(9Z)/16:1(11Z)/16:1(11Z)/23:1(11Z)); enzyme: Taz1p (N1NWI7)